Mada85 (Talon-Jost/SynCom): UDP-N-acetylmuramoyl-pentapeptide biosynthesis III (meso-diaminopimelate containing)
Organism: an organism or community that the file does not name
8 reactions and 6 genes.

1. Phosphoenolpyruvate:UDP-N-acetyl-D-glucosamine 1-carboxyvinyl-transferase, EC 2.5.1.7
   Phosphoenolpyruvate + UDP-N-acetylglucosamine => Phosphate + UDP-N-acetylglucosamine enolpyruvate  (cytosol)
   Genes: gnl_DSMZ_unitig_0_quiver_consensus_1449740_1448457
   KEGG R00660; MetaNetX MNXR105032

2. UDP-N-acetylmuramate:NADP+ oxidoreductase, EC 1.3.1.98, 1.1.1.158
   H+ + NADH + UDP-N-acetylglucosamine enolpyruvate => NAD + UDP-MurNAc  (cytosol)
   Genes: gnl_DSMZ_unitig_0_quiver_consensus_533847_534905
   MetaNetX MNXR108012

3. UDP-N-acetylmuramate:L-alanine ligase (ADP-forming), EC 6.3.2.8
   ATP + L-Alanine + UDP-MurNAc => Phosphate + H+ + ADP + UDP-N-acetylmuramoyl-L-alanine  (cytosol)
   Genes: gnl_DSMZ_unitig_0_quiver_consensus_1200360_1201724
   MetaNetX MNXR105039

4. UDP-N-acetylmuramate:NADP+ oxidoreductase, EC 1.3.1.98, 1.1.1.158
   H+ + NADPH + UDP-N-acetylglucosamine enolpyruvate => NADP + UDP-MurNAc  (cytosol)
   Genes: gnl_DSMZ_unitig_0_quiver_consensus_533847_534905
   MetaNetX MNXR105041

5. D-AlanineD-Alanine ligase (ADP-forming), EC 6.3.2.4
   ATP + 2 D-Alanine => Phosphate + H+ + ADP + Ala-Ala  (cytosol)
   Genes: gnl_DSMZ_unitig_0_quiver_consensus_966770_967873
   KEGG R01150; MetaNetX MNXR95678

6. UDP-N-acetylmuramoyl-L-alanyl-D-glutamyl-L-lysine:alanyl-D-alanine ligase (ADP-forming), EC 6.3.2.10
   ATP + Ala-Ala + UDP-N-acetylmuramoyl-L-alanyl-D-glutamyl-L-lysine => Phosphate + H+ + ADP + UDP-N-acetylmuramoyl-L-alanyl-D-glutamyl-L-lysyl-D-alanyl-D-alanine  (cytosol)
   Genes: gnl_DSMZ_unitig_0_quiver_consensus_1193928_1195160

7. UDP-N-acetylmuramoyl-L-alanyl-D-glutamyl-meso-2,6-diaminoheptanedioate:D-alanyl-D-alanine ligase(ADP-forming), EC 6.3.2.10
   ATP + Ala-Ala + UDP-N-acetylmuramoyl-L-alanyl-D-gamma-glutamyl-meso-2-6-diaminopimelate => Phosphate + H+ + ADP + UDP-N-acetylmuramoyl-L-alanyl-D-glutamyl-6-carboxy-L-lysyl-D-alanyl- D-alanine  (cytosol)
   Genes: gnl_DSMZ_unitig_0_quiver_consensus_1193928_1195160
   KEGG R04617; MetaNetX MNXR109004

8. UDP-N-acetylmuramoyl-L-alanyl-D-glutamate:(L)-meso-2,6-diaminoheptanedioate gamma-ligase (ADP-forming), EC 6.3.2.13
   ATP + meso-2,6-Diaminopimelate + UDP-N-acetylmuramoyl-L-alanyl-D-glutamate => Phosphate + H+ + ADP + UDP-N-acetylmuramoyl-L-alanyl-D-gamma-glutamyl-meso-2-6-diaminopimelate  (cytosol)
   Genes: gnl_DSMZ_unitig_0_quiver_consensus_1192480_1193892
   KEGG R02788; MetaNetX MNXR107722

Genes: gnl_DSMZ_unitig_0_quiver_consensus_1449740_1448457, gnl_DSMZ_unitig_0_quiver_consensus_966770_967873, gnl_DSMZ_unitig_0_quiver_consensus_1192480_1193892, gnl_DSMZ_unitig_0_quiver_consensus_533847_534905, gnl_DSMZ_unitig_0_quiver_consensus_1200360_1201724, gnl_DSMZ_unitig_0_quiver_consensus_1193928_1195160